Glycine and Serine Metabolism in Escherichia coli str. K-12 substr. MG1655
Subsystem of eco_Lim_v7 (matthewmoore1/Limonene-Project), a genome-scale metabolic model of Escherichia coli str. K-12 substr. MG1655. It holds 14 reactions and 15 genes.
The model file names no subsystems; reactions are grouped by the subsystem or pathway that their identifiers have in BiGG, VMH, KEGG or MetaCyc, so a group may be only a fragment of its pathway.

1. D-serine dehydrogenase (DSERDHr)
   NADP+ + D-Serine ⇌ 2-Aminomalonate semialdehyde + H+ + NADPH  (cytoplasm)
   Genes: ydfG [b1539]

2. L-serine dehydrogenase (LSERDHr), EC 1.1.1.276
   NADP+ + L-Serine ⇌ 2-Aminomalonate semialdehyde + H+ + NADPH  (cytoplasm)
   Genes: ydfG [b1539]

3. glycerate kinase (GLYCK2), EC 2.7.1.165, 2.7.1.31
   ATP + (R)-Glycerate → D-Glycerate 2-phosphate + ADP + H+  (cytoplasm)
   Genes: garK [b3124]

4. N-methyltryptophan oxidase (MTRPOX), EC 1.5.3.2
   N-Methyltryptophan + H2O + O2 → Formaldehyde + Hydrogen peroxide + L-Tryptophan  (cytoplasm)
   Genes: solA [b1059]

5. phosphoglycerate dehydrogenase (PGCD), EC 1.1.1.95
   3-Phospho-D-glycerate + NAD+ → 3-Phosphohydroxypyruvate + H+ + NADH  (cytoplasm)
   Genes: serA [b2913]

6. phosphoserine transaminase (PSERT), EC 2.6.1.52
   3-Phosphohydroxypyruvate + L-Glutamate → 2-Oxoglutarate + O-Phospho-L-serine  (cytoplasm)
   Genes: serC [b0907]

7. phosphoserine phosphatase (L-serine) (PSP_L), EC 3.1.3.3
   H2O + O-Phospho-L-serine → Phosphate + L-Serine  (cytoplasm)
   Genes: serB [b4388]

8. glycine hydroxymethyltransferase, reversible (GHMT2r), EC 2.1.2.1
   L-Serine + 5,6,7,8-Tetrahydrofolate ⇌ Glycine + H2O + 5,10-Methylenetetrahydrofolate  (cytoplasm)
   Genes: glyA [b2551]

9. glycine C-acetyltransferase (GLYAT), EC 2.3.1.29, 2.3.1.37
   Acetyl-CoA + Glycine ⇌ L-2-Amino-3-oxobutanoate + CoA  (cytoplasm)
   Genes: kbl [b3617]

10. L-serine deaminase (SERD_L), EC 4.3.1.15, 4.3.1.17, 4.3.1.19
   L-Serine → Ammonium + Pyruvate  (cytoplasm)
   Genes: tdcG [b4471] or sdaA [b1814] or sdaB [b2797] or tnaA [b3708]

11. phospho-L-serine phosphatase (periplasmic) (PSP_Lpp), EC 3.1.3.3
   H2O + O-Phospho-L-serine → Phosphate + L-Serine  (periplasm)
   Genes: aphA [b4055]

12. sarcosine oxidase (SARCOX), EC 1.5.3.1
   H2O + O2 + Sarcosine → Formaldehyde + Glycine + Hydrogen peroxide  (cytoplasm)
   Genes: solA [b1059]

13. D-serine deaminase (SERD_D), EC 4.3.1.18
   D-Serine → Ammonium + Pyruvate  (cytoplasm)
   Genes: dsdA [b2366]

14. L-threonine dehydrogenase (THRD), EC 1.1.1.103
   NAD+ + L-Threonine → L-2-Amino-3-oxobutanoate + H+ + NADH  (cytoplasm)
   Genes: tdh [b3616]